Ether lipid metabolism in Alcanivorax borkumensis (strain SK2 / ATCC 700651 / DSM 11573)
Subsystem of Path2Models BMID000000140644, a genome-scale metabolic model of Alcanivorax borkumensis (strain SK2 / ATCC 700651 / DSM 11573). It holds 5 reactions and 2 genes.
The model assigns no subsystems; reactions are grouped by the KEGG pathway of their KEGG reaction, so a group may be only a fragment of its pathway. Arrows are two-way because the pipeline did not curate directions.

reaction | equation | compartment | EC | gene rule | PMID
1-Acyl-glycerone-3-phosphate:long-chain-alcohol O-3-phospho-2-oxopropanyltransferase | 1-acylglycerone 3-phosphate + fatty alcohol <=> Long-chain acid anion + O-alkylglycerone phosphate | intracellular | 2.5.1.26 | ABO_1409 | -
Plasmanylcholine 2-acylhydrolase | 1-alkyl-sn-glycero-3-phosphocholine + fatty acid anion <=> 2-acyl-1-alkyl-sn-glycero-3-phosphocholine + H2O | intracellular | 3.1.1.4 | ABO_2104 | -
Acyl-CoA:1-alkyl-sn-glycero-3-phosphocholine O-acyltransferase | 1-alkyl-sn-glycero-3-phosphocholine + acyl-CoA <=> CoA + 2-acyl-1-alkyl-sn-glycero-3-phosphocholine | intracellular | 2.3.1.23, 2.3.1.63 | ABO_2104 | -
Plasmenylethanolamine 2-acylhydrolase | 1-(alk-1-enyl)-sn-glycero-3-phosphoethanolamine + fatty acid anion <=> 1-(alk-1-enyl)-2-acyl-sn-glycero-3-phosphoethanolamine + H2O | intracellular | 3.1.1.4 | ABO_2104 | -
Acyl-CoA:1-alkenylglycerophosphoethanolamine O-acyltransferase | CoA + 1-(alk-1-enyl)-2-acyl-sn-glycero-3-phosphoethanolamine <=> acyl-CoA + 1-(alk-1-enyl)-sn-glycero-3-phosphoethanolamine | intracellular | 2.3.1.121 | ABO_2104 | -

Genes: ABO_1409, ABO_2104